# Nucleotide metabolism - Halomicrobium mukohataei
KEGG pathway hmu01232
Organism: Halomicrobium mukohataei (Prokaryotes > Archaea > Methanobacteriota > Halomicrobium)
The steps and any description are KEGG's general ones. This genome's genes are matched to them by orthology.
Class: Pathway map

[Deoxyribonucleotide biosynthesis, ADP/GDP/CDP/UDP => dATP/dGTP/dCTP/dUTP (module M00053, complete in this genome)]
Step 1: ADP => dADP. dADP + Thioredoxin disulfide + H2O <=> Thioredoxin + ADP (R02017, EC 1.17.4.1). Catalysed by ribonucleoside-diphosphate reductase alpha chain: Hmuk_1766, Hmuk_3349; ribonucleoside-diphosphate reductase beta chain: Hmuk_2539, Hmuk_3350.
Step 2: dADP <=> dATP. ATP + dADP <=> ADP + dATP (R01137, EC 2.7.4.6). Catalysed by nucleoside-diphosphate kinase: Hmuk_2624.
Step 3: New starting compound: GDP => dGDP. dGDP + Thioredoxin disulfide + H2O <=> GDP + Thioredoxin (R02019, EC 1.17.4.1). Catalysed by ribonucleoside-diphosphate reductase alpha chain: Hmuk_1766, Hmuk_3349; ribonucleoside-diphosphate reductase beta chain: Hmuk_2539, Hmuk_3350.
Step 4: dGDP <=> dGTP. ATP + dGDP <=> ADP + dGTP (R01857, EC 2.7.4.6). Catalysed by nucleoside-diphosphate kinase: Hmuk_2624.
Step 5: New starting compound: CDP => dCDP. dCDP + Thioredoxin disulfide + H2O <=> Thioredoxin + CDP (R02024, EC 1.17.4.1). Catalysed by ribonucleoside-diphosphate reductase alpha chain: Hmuk_1766, Hmuk_3349; ribonucleoside-diphosphate reductase beta chain: Hmuk_2539, Hmuk_3350.
Step 6: dCDP <=> dCTP. ATP + dCDP <=> ADP + dCTP (R02326, EC 2.7.4.6). Catalysed by nucleoside-diphosphate kinase: Hmuk_2624.
Step 7: New starting compound: UDP <=> dUDP. dUDP + Thioredoxin disulfide + H2O <=> Thioredoxin + UDP (R02018, EC 1.17.4.1). Catalysed by ribonucleoside-diphosphate reductase alpha chain: Hmuk_1766, Hmuk_3349; ribonucleoside-diphosphate reductase beta chain: Hmuk_2539, Hmuk_3350.
Step 8: dUDP <=> dUTP. ATP + dUDP <=> ADP + dUTP (R02331, EC 2.7.4.6). Catalysed by nucleoside-diphosphate kinase: Hmuk_2624.

[Pyrimidine deoxyribonucleotide biosynthesis, UDP => dTTP (module M00938, complete in this genome)]
Step 1: UDP <=> dUDP. Reaction R02018 (Hmuk_1766, Hmuk_3349, Hmuk_2539, Hmuk_3350), as in step 7 of module M00053.
Step 2: dUDP <=> dUTP. Reaction R02331 (Hmuk_2624), as in step 8 of module M00053.
Step 3: dUTP => dUMP. dUTP + H2O <=> dUMP + Diphosphate (R02100, EC 3.6.1.23). Catalysed by dUTP diphosphatase: Hmuk_0596.
Step 4: dUMP => dTMP. dUMP + 5,10-Methylenetetrahydrofolate <=> Dihydrofolate + dTMP (R02101, EC 2.1.1.45). Catalysed by thymidylate synthase: Hmuk_3006.
Step 5: dTMP => dTDP. ATP + dTMP <=> ADP + dTDP (R02094, EC 2.7.4.9). Catalysed by dTMP kinase: Hmuk_1411.
Step 6: dTDP <=> dTTP. ATP + dTDP <=> ADP + dTTP (R02093, EC 2.7.4.6). Catalysed by nucleoside-diphosphate kinase: Hmuk_2624.

[Pyrimidine ribonucleotide biosynthesis, UMP => UDP/UTP,CDP/CTP (module M00052, complete in this genome)]
Step 1: UMP <=> UDP. ATP + UMP <=> ADP + UDP (R00158, EC 2.7.4.22). Catalysed by uridylate kinase: Hmuk_1294.
Step 2: UDP <=> UTP. ATP + UDP <=> ADP + UTP (R00156, EC 2.7.4.6). Catalysed by nucleoside-diphosphate kinase: Hmuk_2624.
Step 3: UTP => CTP. ATP + UTP + Ammonia <=> ADP + Orthophosphate + CTP (R00571, EC 6.3.4.2). Catalysed by CTP synthase: Hmuk_1393. Alternatively: ATP + UTP + L-Glutamine + H2O <=> ADP + Orthophosphate + CTP + L-Glutamate (R00573, EC 6.3.4.2). Catalysed by CTP synthase: Hmuk_1393.
Step 4: CTP <=> CDP. ATP + CDP <=> ADP + CTP (R00570, EC 2.7.4.6). Catalysed by nucleoside-diphosphate kinase: Hmuk_2624.

[Adenine ribonucleotide biosynthesis, IMP => ADP,ATP (module M00049, complete in this genome)]
Step 1: IMP => N6-(1,2-Dicarboxyethyl)-AMP. GTP + IMP + L-Aspartate <=> GDP + Orthophosphate + N6-(1,2-Dicarboxyethyl)-AMP (R01135, EC 6.3.4.4). Catalysed by adenylosuccinate synthase: Hmuk_0692, Hmuk_2175.
Step 2: N6-(1,2-Dicarboxyethyl)-AMP => AMP. N6-(1,2-Dicarboxyethyl)-AMP <=> Fumarate + AMP (R01083, EC 4.3.2.2). Catalysed by adenylosuccinate lyase: Hmuk_3158.
Step 3: AMP <=> ADP. ATP + AMP <=> 2 ADP (R00127, EC 2.7.4.3). Catalysed by adenylate kinase: Hmuk_1736; adenylate kinase: Hmuk_2374.
Step 4: ADP <=> ATP. ATP + NDP <=> ADP + Nucleoside triphosphate (R00331, EC 2.7.4.6). Catalysed by nucleoside-diphosphate kinase: Hmuk_2624.

[Guanine ribonucleotide biosynthesis, IMP => GDP,GTP (module M00050, partly present)]
Step 1: IMP => Xanthosine 5'-phosphate. IMP + NAD+ + H2O <=> Xanthosine 5'-phosphate + NADH + H+ (R01130, EC 1.1.1.205). Catalysed by IMP dehydrogenase: Hmuk_2358.
Step 2: Xanthosine 5'-phosphate => GMP. ATP + Xanthosine 5'-phosphate + Ammonia <=> AMP + Diphosphate + GMP (R01230, EC 6.3.5.2). Catalysed by GMP synthase (glutamine-hydrolysing): Hmuk_0029, Hmuk_1121, Hmuk_1394. Alternatively: ATP + Xanthosine 5'-phosphate + L-Glutamine + H2O <=> AMP + Diphosphate + GMP + L-Glutamate (R01231, EC 6.3.5.2). Catalysed by GMP synthase (glutamine-hydrolysing): Hmuk_0029, Hmuk_1121, Hmuk_1394.
Step 3: GMP <=> GDP. Reaction R00332. No gene is listed for this step.
Step 4: GDP <=> GTP. ATP + GDP <=> ADP + GTP (R00330, EC 2.7.4.6). Catalysed by nucleoside-diphosphate kinase: Hmuk_2624.

[Further reactions]
* IMP => Inosine. IMP + H2O <=> Inosine + Orthophosphate (R01126, EC 3.1.3.5). Catalysed by 5'/3'-nucleotidase: Hmuk_2355.
* AMP => Adenosine. AMP + H2O <=> Adenosine + Orthophosphate (R00183, EC 3.1.3.5). Catalysed by 5'/3'-nucleotidase: Hmuk_2355.
* GMP => Guanosine. GMP + H2O <=> Guanosine + Orthophosphate (R01227, EC 3.1.3.5). Catalysed by 5'/3'-nucleotidase: Hmuk_2355.
* Guanosine <=> Guanine. Guanosine + Orthophosphate <=> Guanine + alpha-D-Ribose 1-phosphate (R02147, EC 2.4.2.15). Catalysed by guanosine phosphorylase: Hmuk_1527.
* Adenine <=> AMP. AMP + Diphosphate <=> Adenine + 5-Phospho-alpha-D-ribose 1-diphosphate (R00190, EC 2.4.2.7). Catalysed by adenine phosphoribosyltransferase: Hmuk_2871.
* dGMP => Deoxyguanosine. dGMP + H2O <=> Deoxyguanosine + Orthophosphate (R01968, EC 3.1.3.5). Catalysed by 5'/3'-nucleotidase: Hmuk_2355.
* Uracil => UMP. UMP + Diphosphate <=> Uracil + 5-Phospho-alpha-D-ribose 1-diphosphate (R00966, EC 2.4.2.9). Catalysed by uracil phosphoribosyltransferase: Hmuk_0877.
* UMP => Uridine. UMP + H2O <=> Uridine + Orthophosphate (R00963, EC 3.1.3.5, 3.1.3.-). Catalysed by 5'/3'-nucleotidase: Hmuk_2355; pyrimidine 5'-nucleotidase: Hmuk_3026.
* Uridine => UMP. ATP + Uridine <=> ADP + UMP (R00964, EC 2.7.1.48). Catalysed by uridine kinase: Hmuk_1330.
* Uridine => UMP. GTP + Uridine <=> GDP + UMP (R00968, EC 2.7.1.48). Catalysed by uridine kinase: Hmuk_1330.
* Uridine <=> Uracil. Uridine + Orthophosphate <=> Uracil + alpha-D-Ribose 1-phosphate (R01876, EC 2.4.2.3). Catalysed by uridine phosphorylase: Hmuk_2738.
* CMP => Cytidine. CMP + H2O <=> Cytidine + Orthophosphate (R00511, EC 3.1.3.5, 3.1.3.-). Catalysed by 5'/3'-nucleotidase: Hmuk_2355; pyrimidine 5'-nucleotidase: Hmuk_3026.
* Cytidine => CMP. ATP + Cytidine <=> ADP + CMP (R00513, EC 2.7.1.48). Catalysed by uridine kinase: Hmuk_1330.
* CMP <=> CDP. ATP + CMP <=> ADP + CDP (R00512, EC 2.7.4.25). Catalysed by CMP/dCMP kinase: Hmuk_1734.
* Cytidine => CMP. GTP + Cytidine <=> GDP + CMP (R00517, EC 2.7.1.48). Catalysed by uridine kinase: Hmuk_1330.
* Cytidine => Uridine. Cytidine + H2O <=> Uridine + Ammonia (R01878, EC 3.5.4.5). Catalysed by cytidine deaminase: Hmuk_2739.
* dUMP => dUDP. ATP + dUMP <=> ADP + dUDP (R02098, EC 2.7.4.9). Catalysed by dTMP kinase: Hmuk_1411.
* dUMP => Deoxyuridine. dUMP + H2O <=> Deoxyuridine + Orthophosphate (R02102, EC 3.1.3.5, 3.1.3.-). Catalysed by 5'/3'-nucleotidase: Hmuk_2355; pyrimidine 5'-nucleotidase: Hmuk_3026.
* dCMP => Deoxycytidine. dCMP + H2O <=> Deoxycytidine + Orthophosphate (R01664, EC 3.1.3.5, 3.1.3.-). Catalysed by 5'/3'-nucleotidase: Hmuk_2355; pyrimidine 5'-nucleotidase: Hmuk_3026.
* dCMP <=> dCDP. ATP + dCMP <=> ADP + dCDP (R01665, EC 2.7.4.25). Catalysed by CMP/dCMP kinase: Hmuk_1734.
* Deoxycytidine => Deoxyuridine. Deoxycytidine + H2O <=> Deoxyuridine + Ammonia (R02485, EC 3.5.4.5). Catalysed by cytidine deaminase: Hmuk_2739.
* dCTP => dUTP. dCTP + H2O <=> dUTP + Ammonia (R02325, EC 3.5.4.13). Catalysed by dCTP deaminase: Hmuk_0021.
* dTMP => Thymidine. dTMP + H2O <=> Thymidine + Orthophosphate (R01569, EC 3.1.3.5, 3.1.3.-). Catalysed by 5'/3'-nucleotidase: Hmuk_2355; pyrimidine 5'-nucleotidase: Hmuk_3026.
* Xanthosine 5'-phosphate => Xanthosine. Xanthosine 5'-phosphate + H2O <=> Xanthosine + Orthophosphate (R02719, EC 3.1.3.5). Catalysed by 5'/3'-nucleotidase: Hmuk_2355.
* XTP => Xanthosine 5'-phosphate. XTP + H2O <=> Xanthosine 5'-phosphate + Diphosphate (R02720, EC 3.6.1.66). Catalysed by XTP/dITP diphosphohydrolase: Hmuk_1176.
* dIDP <=> dITP. ATP + dIDP <=> ADP + dITP (R03530, EC 2.7.4.6). Catalysed by nucleoside-diphosphate kinase: Hmuk_2624.
* dITP => 2'-Deoxyinosine 5'-phosphate. dITP + H2O <=> 2'-Deoxyinosine 5'-phosphate + Diphosphate (R03531, EC 3.6.1.66). Catalysed by XTP/dITP diphosphohydrolase: Hmuk_1176.
* 2'-Deoxyinosine 5'-phosphate => Deoxyinosine. 2'-Deoxyinosine 5'-phosphate + H2O <=> Deoxyinosine + Orthophosphate (R12958, EC 3.1.3.5). Catalysed by 5'/3'-nucleotidase: Hmuk_2355.
* IDP <=> ITP. ATP + IDP <=> ADP + ITP (R00722, EC 2.7.4.6). Catalysed by nucleoside-diphosphate kinase: Hmuk_2624.
* dAMP <=> dADP. ATP + dAMP <=> ADP + dADP (R01547, EC 2.7.4.3). Catalysed by adenylate kinase: Hmuk_1736; adenylate kinase: Hmuk_2374.
* dAMP => Deoxyadenosine. dAMP + H2O <=> Deoxyadenosine + Orthophosphate (R02088, EC 3.1.3.5). Catalysed by 5'/3'-nucleotidase: Hmuk_2355.

[Modules complete in this genome]
* Adenine ribonucleotide biosynthesis, IMP => ADP,ATP (M00049)
* Pyrimidine ribonucleotide biosynthesis, UMP => UDP/UTP,CDP/CTP (M00052)
* Deoxyribonucleotide biosynthesis, ADP/GDP/CDP/UDP => dATP/dGTP/dCTP/dUTP (M00053)
* Pyrimidine deoxyribonucleotide biosynthesis, UDP => dTTP (M00938)
